AGORA2 Enterococcus faecalis T18: Lysine metabolism
Organism: Enterococcus faecalis T18
7 reactions and 6 genes.

reaction | equation | compartment | EC | gene rule | PMID
4HTHDS: 4-hydroxy-tetrahydrodipicolinate synthase | L-Aspartate 4-semialdehyde + Pyruvate ⇌ 4-hydroxy-tetrahydrodipicolinate + H2O + H+ | cytosol | - | 1169296.3.1001.peg | -
4HTHDR: 4-hydroxy-tetrahydrodipicolinate reductase | 4-hydroxy-tetrahydrodipicolinate + H+ + NADH ⇌ H2O + NAD+ + 2,3,4,5-Tetrahydrodipicolinate | cytosol | - | 1169296.3.1288.peg | -
26DAPLLATi: L,L-diaminopimelate aminotransferase (irreversible) | L-glutamate + H2O + H+ + 2,3,4,5-Tetrahydrodipicolinate → LL-2,6-Diaminoheptanedioate + 2-Oxoglutarate | cytosol | - | 1169296.3.953.peg | -
DAPE: diaminopimelate epimerase | LL-2,6-Diaminoheptanedioate ⇌ meso-2,6-Diaminoheptanedioate | cytosol | 5.1.1.7 | WMY_RS05265 | -
ACEDIPIT: Acetyl-L,L-diaminopimelate aminotransferase | 2-Oxoglutarate + N6-Acetyl-LL-2,6-diaminoheptanedioate ⇌ N Acetyl L 2 amino 6 oxopimelate + L-glutamate | cytosol | 2.6.1.- | 1169296.3.954.peg | -
DAPDAi: N-acetyl-L,L-diaminopimelate deacetylase irreversible | H2O + N6-Acetyl-LL-2,6-diaminoheptanedioate → LL-2,6-Diaminoheptanedioate + Acetate | cytosol | - | 1169296.3.383_17.peg | -
LYSDC: lysine decarboxylase | H+ + L-lysine → 1,5-Diaminopentane + CO2 | cytosol | 4.1.1.18 | - | -

Genes: 1169296.3.953.peg, 1169296.3.1288.peg, 1169296.3.1001.peg, 1169296.3.954.peg, 1169296.3.383_17.peg, WMY_RS05265